1217704.0 (lanl/friendlyNets): Ubiquinone and other terpenoid-quinone biosynthesis
Organism: Acinetobacter sp. NIPH 284
13 reactions and 8 genes.
The model file names no subsystems; reactions are grouped by the subsystem or pathway that their identifiers have in BiGG, VMH, KEGG or MetaCyc, so a group may be only a fragment of its pathway.

- 2-Octaprenyl-3-methyl-5-hydroxy-6-methoxy-1,4-benzoquinone + S-Adenosyl-L-methionine <-> S-Adenosyl-homocysteine + H+ + Ubiquinone-8 in the cytosol. 3-demethylubiquinone-9 3-o-methyltransferase (EC 2.1.1.64), encoded by ENW78870.1 or ENW78870.1.
- S-Adenosyl-L-methionine + 2-Octaprenyl-6-hydroxyphenol <-> 2-Octaprenyl-6-methoxyphenol + S-Adenosyl-homocysteine + H+ in the cytosol. S-adenosyl-L-methionine:3-(all-trans-octaprenyl)benzene-1,2-diol 2-O-methyltransferase (EC 2.1.1.222), encoded by ENW78870.1 or ENW78870.1.
- NADPH + O2 + 2-Octaprenyl-6-methoxyphenol -> 2-Octaprenyl-6-methoxy-1,4-benzoquinone + H2O + NADP + H+ in the cytosol. rxn03396 (EC 1.14.13.-), encoded by ENW83917.1.
- 2-Oxoglutarate + L-Tyrosine <-> L-Glutamate + p-hydroxyphenylpyruvate in the cytosol. L-Tyrosine:2-oxoglutarate aminotransferase (EC 2.6.1.1, 2.6.1.5, 2.6.1.57), encoded by ENW83330.1 or ENW78835.1 or ENW78835.1 or ENW83863.1.
- Chorismate -> Pyruvate + 4-Hydroxybenzoate in the cytosol. chorismate pyruvate-lyase (4-hydroxybenzoate-forming) (EC 4.1.3.40), encoded by ENW83871.1.
- 4-Hydroxybenzoate + Solanesyl diphosphate -> Nonaprenyl-4-hydroxybenzoate + PPi + H+ in the cytosol. solanesyl-diphosphate:4-hydroxybenzoate nonaprenyltransferase (EC 2.5.1.39), encoded by ENW83870.1.
- Farnesylfarnesylgeraniol + 4-Hydroxybenzoate -> 3-Octaprenyl-4-hydroxybenzoate + PPi + H+ in the cytosol. all-trans-octaprenyl-diphosphate:4-hydroxybenzoate 3-octaprenyltransferase (EC 2.5.1.-, 2.5.1.39), encoded by ENW83870.1.
- 2-Octaprenylphenol + NADPH + O2 + H+ -> 2-Octaprenyl-6-hydroxyphenol + H2O + NADP in the cytosol. rxn03394 (EC 1.14.13.-), encoded by ENW83916.1.
- Chorismate -> Isochorismate in the cytosol. Chorismate hydroxymutase (EC 5.4.4.2, 5.4.99.6), no gene assigned.
- 2-Oxoglutarate + H+ + Isochorismate -> CO2 + 2-Succinyl-5-enolpyruvyl-6-hydroxy-3-cyclohexene-1-carboxylate in the cytosol. 2-succinyl-5-enolpyruvyl-6-hydroxy-3-cyclohexene-1-carboxylate synthase (EC 2.2.1.9), no gene assigned.
- 2-Succinyl-5-enolpyruvyl-6-hydroxy-3-cyclohexene-1-carboxylate -> SHCHC + Pyruvate in the cytosol. 2-succinyl-6-hydroxy-2,4-cyclohexadiene-1-carboxylate synthase (EC 4.2.99.20), no gene assigned.
- SHCHC -> H2O + Succinylbenzoate in the cytosol. (1R,6R)-6-hydroxy-2-succinylcyclohexa-2,4-diene-1-carboxylate hydrolyase (2-succinylbenzoate-forming) (EC 4.2.1.113), no gene assigned.
- Succinylbenzoate + ATP + CoA -> PPi + AMP + H+ + Succinylbenzoyl-CoA in the cytosol. O-Succinylbenzoate:CoA ligase (AMP-forming) (EC 6.2.1.26), no gene assigned.

Genes: ENW78870.1, ENW83870.1, ENW83330.1, ENW78835.1, ENW83863.1, ENW83871.1, ENW83916.1, ENW83917.1